NAD metabolism in Enterobacter sp MGH 8
Subsystem of AGORA2 Enterobacter sp MGH 8, a genome-scale metabolic model of Enterobacter sp MGH 8, version 2.01. It holds 18 reactions and 16 genes.

1. L-aspartate oxidase, EC 1.4.3.16
   L-aspartate + H2O + O2 => Hydrogen peroxide + Ammonium + Oxaloacetate  (cytosol)
   Genes: L354_RS07400

2. L-aspartate oxidase, EC 1.4.3.16
   L-aspartate + Fumarate => H+ + Iminoaspartate + Succinate  (cytosol)

3. quinolinate synthase, EC 4.1.99.-
   Dihydroxyacetone phosphate + Iminoaspartate => 2 H2O + phosphate + quinolinate(2-)  (cytosol)
   Genes: L354_RS16705

4. Nicotinate-Nucleotide Diphosphorylase (Carboxylating), EC 2.4.2.19
   2 H+ + 5-Phospho-alpha-D-ribose 1-diphosphate + quinolinate(2-) => CO2 + Nicotinate D-ribonucleotide + Diphosphate  (cytosol)
   Genes: L354_RS19410

5. Nicotinate-Nucleotide Adenylyltransferase, EC 2.7.7.1, 2.7.7.18
   ATP + H+ + Nicotinate D-ribonucleotide => Deamino-NAD+ + Diphosphate  (cytosol)
   Genes: L354_RS17110

6. NAD synthase (nh3), EC 6.3.1.5, 6.3.5.1
   ATP + Deamino-NAD+ + Ammonium => AMP + H+ + NAD+ + Diphosphate  (cytosol)
   Genes: L354_RS14550

7. Nicotinate-nucleotide dimethylbenzimidazole phosphoribosyltransferase, EC 2.4.2.21
   5,6-Dimethylbenzimidazole + Nicotinate D-ribonucleotide => N1-(5-Phospho-alpha-D-ribosyl)-5,6-dimethylbenzimidazole + H+ + Nicotinate  (cytosol)

8. NAPRTase, EC 2.4.2.11
   H+ + Nicotinate + 5-Phospho-alpha-D-ribose 1-diphosphate => Nicotinate D-ribonucleotide + Diphosphate  (cytosol)
   Genes: L354_RS15645

9. Nicotinate D-Ribonucleotide Phosphohydrolase, EC 3.1.3.-, 3.1.3.5
   H2O + Nicotinate D-ribonucleotide => Nicotinate D-ribonucleoside + phosphate  (cytosol)
   Genes: L354_RS17895

10. nucleotide phosphatase, EC 2.4.2.1
   H+ + Nicotinate + alpha-D-Ribose 1-phosphate <=> Nicotinate D-ribonucleoside + phosphate  (cytosol)
   Genes: L354_RS19915 or L354_RS18590

11. L-aspartate oxidase, EC 1.4.3.16
   L-aspartate + O2 => Hydrogen peroxide + H+ + Iminoaspartate  (cytosol)
   Genes: L354_RS07400

12. NAD Kinase, EC 2.7.1.23
   ATP + NAD+ => ADP + H+ + NADP+  (cytosol)
   Genes: L354_RS07205

13. NAD kinase (dTTP), EC 2.7.1.23
   dTTP + NAD+ => dTDP + H+ + NADP+  (cytosol)
   Genes: L354_RS07205

14. nicotinamide-nucleotide adenylyltransferase, EC 2.7.7.1, 2.7.7.18
   ATP + H+ + NMN => NAD+ + Diphosphate  (cytosol)
   Genes: L354_RS21485 or L354_RS19890

15. NMN phosphatase, EC 3.1.3.2
   ADP + H+ + NMN => ATP + N-Ribosylnicotinamide  (cytosol)
   Genes: L354_RS21485 or L354_RS19890

16. Purine-Nucleoside Phosphorylase, EC 2.4.2.-, 2.4.2.1
   phosphate + N-Ribosylnicotinamide <=> H+ + Nicotinamide + alpha-D-Ribose 1-phosphate  (cytosol)
   Genes: L354_RS18590 or L354_RS19915

17. nicotinamidase, EC 3.5.1.19
   H2O + Nicotinamide => Nicotinate + Ammonium  (cytosol)
   Genes: L354_RS14675

18. NAD(P) transhydrogenase (B-specific), EC 1.6.1.1
   NAD+ + NADPH <=> NADH + NADP+  (cytosol)
   Genes: L354_RS02210 or L354_RS13825 or L354_RS13820